Photosynthesis in an organism or community that the file does not name
Subsystem of ModelinRefCondition_mgdg184_6_9_12_15_c (bgoli/cbmpy-dev), a genome-scale metabolic model of an organism or community that the file does not name. It holds 11 reactions.
The model file names no subsystems; reactions are grouped by the subsystem or pathway that their identifiers have in BiGG, VMH, KEGG or MetaCyc, so a group may be only a fragment of its pathway.

1. Mehler reaction, EC 1.6.3.2
   H+ + 0.5 O2 + Nicotinamide adenine dinucleotide phosphate - reduced → H2O + Nicotinamide adenine dinucleotide phosphate  (cytosol)

2. photosystem I (ferrocytochrome)
   2 Ferrocytochrome c6 [thylakoid lumen] + 2 Oxidized ferredoxin [cytosol] + 2 Photon [cytosol] → 2 Ferricytochrome c6 [thylakoid lumen] + 2 Reduced ferredoxin [cytosol]

3. ferredoxin---NADP+ reductase, EC 1.18.1.2
   H+ + Nicotinamide adenine dinucleotide phosphate + 2 Reduced ferredoxin ⇌ Nicotinamide adenine dinucleotide phosphate - reduced + 2 Oxidized ferredoxin  (cytosol)

4. photosystem I (plastocyanin)
   2 Plastocyanin(Cu+) [thylakoid lumen] + 2 Oxidized ferredoxin [cytosol] + 2 Photon [cytosol] → 2 Plastocyanin(Cu2+) [thylakoid lumen] + 2 Reduced ferredoxin [cytosol]

5. Cyclic Electron Flow
   2 H+ [cytosol] + Plastoquinone [thylakoid lumen] + 2 Reduced ferredoxin [cytosol] → Plastoquinol [thylakoid lumen] + 2 Oxidized ferredoxin [cytosol]

6. cytochrome oxidase bd (plastocianine-8_ 2 protons) (lumen)
   Plastoquinol + 0.5 O2 → Plastoquinone + H2O  (thylakoid lumen)

7. photosystem II
   2 H+ [cytosol] + Plastoquinone [thylakoid lumen] + H2O [thylakoid lumen] + 2 Photon [cytosol] → 2 H+ [thylakoid lumen] + Plastoquinol [thylakoid lumen] + 0.5 O2 [thylakoid lumen]

8. cytochrome b6/f complex
   2 H+ [cytosol] + Plastoquinol [thylakoid lumen] + 2 Plastocyanin(Cu2+) [thylakoid lumen] → 4 H+ [thylakoid lumen] + Plastoquinone [thylakoid lumen] + 2 Plastocyanin(Cu+) [thylakoid lumen]

9. cytochrome c oxidase, synechocystis (2 protons)
   4 H+ [cytosol] + 2 Plastocyanin(Cu+) [thylakoid lumen] + 0.5 O2 [thylakoid lumen] → 2 H+ [thylakoid lumen] + 2 Plastocyanin(Cu2+) [thylakoid lumen] + H2O [thylakoid lumen]

10. cytochrome b6/f complex
   2 H+ [cytosol] + 2 Ferricytochrome c6 [thylakoid lumen] + Plastoquinol [thylakoid lumen] → 4 H+ [thylakoid lumen] + 2 Ferrocytochrome c6 [thylakoid lumen] + Plastoquinone [thylakoid lumen]

11. cytochrome c oxidase, synechocystis (2 protons)
   4 H+ [cytosol] + 2 Ferrocytochrome c6 [thylakoid lumen] + 0.5 O2 [thylakoid lumen] → 2 H+ [thylakoid lumen] + 2 Ferricytochrome c6 [thylakoid lumen] + H2O [thylakoid lumen]